Citrobacter koseri ATCC BAA-895 (cgj-tang/MAMBO_MCMC_run): Nitrogen metabolism
Organism: Citrobacter koseri
7 reactions and 8 genes.
The model file names no subsystems; reactions are grouped by the subsystem or pathway that their identifiers have in BiGG, VMH, KEGG or MetaCyc, so a group may be only a fragment of its pathway.

reaction | equation | compartment | EC | gene rule | PMID
allophanate hydrolase | Allophanate + Water + 3 proton → 2 carbon dioxide + 2 Ammonium | cytosol | 3.5.1.54 | 6666666.58943.peg.2110 [g162] and 6666666.58943.peg.2109 [g163] | -
carboxylic acid dissociation | carbon dioxide + Water ⇌ proton + Bicarbonate | cytosol | 4.2.1.1 | 6666666.58943.peg.2800 [g594] or 6666666.58943.peg.4021 [g595] | -
nitric oxide dioxygenase | Nicotinamide adenine dinucleotide - reduced + 2 Nitric oxide + 2 O2 → proton + Nicotinamide adenine dinucleotide + 2 Nitrate | cytosol | 1.14.12.17 | 6666666.58943.peg.201 [g810] | -
nitrate reductase NADH | proton + Nicotinamide adenine dinucleotide - reduced + Nitrate → Water + Nicotinamide adenine dinucleotide + Nitrite | cytosol | 1.7.1.1 | - | -
Nitrite reductase (NADP) | 5 proton + 3 Nicotinamide adenine dinucleotide phosphate - reduced + Nitrite → 2 Water + 3 Nicotinamide adenine dinucleotide phosphate + Ammonium | cytosol | 1.7.1.4 | 6666666.58943.peg.4119 [g816] or 6666666.58943.peg.4118 [g807] or 6666666.58943.peg.1128 [g808] | -
nitrate reductase NADPH | proton + Nicotinamide adenine dinucleotide phosphate - reduced + Nitrate → Water + Nicotinamide adenine dinucleotide phosphate + Nitrite | cytosol | 1.7.1.3 | - | -
nitric oxide dioxygenase | Nicotinamide adenine dinucleotide phosphate - reduced + 2 Nitric oxide + 2 O2 → proton + Nicotinamide adenine dinucleotide phosphate + 2 Nitrate | cytosol | 1.14.12.17 | 6666666.58943.peg.201 [g810] | -